One subsystem of lane122s000600_bin.2.o (franciscozorrilla/soil_auxo), a genome-scale metabolic model of an organism or community that the file does not name: 5 reactions and 3 genes.
The model file names no subsystems; reactions are grouped by the subsystem or pathway that their identifiers have in BiGG, VMH, KEGG or MetaCyc, so a group may be only a fragment of its pathway.

- Alpha-D-Ribose 5-phosphate <-> D-Ribulose 5-phosphate in the cytosol. Ribose-5-phosphate isomerase (EC 5.3.1.6), no gene assigned. MetaNetX MNXR104084.
- D-Ribulose 5-phosphate <-> D-Xylulose 5-phosphate in the cytosol. Ribulose 5-phosphate 3-epimerase (EC 5.1.3.1), no gene assigned. Rhea 13677, 13678; KEGG R01529; MetaNetX MNXR104083.
- Alpha-D-Ribose 5-phosphate + D-Xylulose 5-phosphate <-> Glyceraldehyde 3-phosphate + Sedoheptulose 7-phosphate in the cytosol. Transketolase (EC 2.2.1.1), encoded by k141_248224_flag_1_multi_2_0000_len_3036_1 or k141_333332_flag_1_multi_3_0000_len_3421_8. MetaNetX MNXR104868.
- Glyceraldehyde 3-phosphate + Sedoheptulose 7-phosphate <-> D-Erythrose 4-phosphate + D-Fructose 6-phosphate in the cytosol. Transaldolase (EC 2.2.1.2), encoded by k141_26801_flag_1_multi_4_0000_len_3536_2. Rhea 17053, 17054; KEGG R01827; MetaNetX MNXR104715.
- D-Erythrose 4-phosphate + D-Xylulose 5-phosphate <-> D-Fructose 6-phosphate + Glyceraldehyde 3-phosphate in the cytosol. Transketolase (EC 2.2.1.1), encoded by k141_248224_flag_1_multi_2_0000_len_3036_1 or k141_333332_flag_1_multi_3_0000_len_3421_8. Rhea 27626, 27627; KEGG R01830; MetaNetX MNXR104869.

Subsystem: Pentose phosphate pathway